AGORA2 Enterococcus faecium VAN 327: Glycerophospholipid metabolism
Organism: Enterococcus faecium VAN 327
112 reactions and 21 genes.

1. 14-methyl-hexa-decanoyl-ACP[acyl-carrier-protein] transferase (AIHPDCOATA), EC 2.3.1.180
   14-methyl-hexa-decanoyl-ACP + CoA <=> acyl carrier protein + fa12coa,Anteiso-C17:0 CoA Anteisoheptadecanoyl-CoA  (cytosol)
   Genes: WQ1_RS04900 or WQ1_RS15575
   MetaNetX MNXR53361

2. 2-methylbutanoyl-CoA[acyl-carrier-protein] transferase (2MBCOATA), EC 2.3.1.180
   2-methylbutanoyl-CoA(4-) + acyl carrier protein <=> 2-methylbutanoyl-ACP,2-methylbutyryl-ACP + CoA  (cytosol)
   Genes: WQ1_RS15575 or WQ1_RS04900
   MetaNetX MNXR53357

3. 12-methyl-tetra-decanoyl-ACP[acyl-carrier-protein] transferase (AIPDCOATA), EC 2.3.1.180
   12-methyl-tetra-decanoyl-ACP + CoA <=> acyl carrier protein + fa4coa,Anteiso-C15:0 CoA Anteisopentadecanoyl-CoA  (cytosol)
   Genes: WQ1_RS04900 or WQ1_RS15575
   MetaNetX MNXR53360

4. 2-methylpropionyl-CoA[acyl-carrier-protein] transferase (IBCOATA), EC 2.3.1.180
   acyl carrier protein + isobutyryl-CoA(4-) <=> 2-methylpropionyl-ACP,isobutyryl-ACP + CoA  (cytosol)
   Genes: WQ1_RS04900 or WQ1_RS15575
   MetaNetX MNXR53359

5. 14-methyl-pentadecanoyl-ACP[acyl-carrier-protein] transferase (IHDCOATA), EC 2.3.1.180
   14-methyl-pentadecanoyl-ACP + CoA <=> acyl carrier protein + fa6coa,Iso-C16:0 CoA Isohexadecanoyl-CoA  (cytosol)
   Genes: WQ1_RS04900 or WQ1_RS15575
   MetaNetX MNXR53365

6. 15-methyl-hexa-decanoyl-ACP[acyl-carrier-protein] transferase (IHPDCOATA), EC 2.3.1.180
   15-methyl-hexa-decanoyl-ACP + CoA <=> acyl carrier protein + fa11coa, Iso-C17:0 CoA Isoheptadecanoyl-CoA  (cytosol)
   Genes: WQ1_RS04900 or WQ1_RS15575
   MetaNetX MNXR53363

7. 13-methyl-tetra-decanoyl-ACP[acyl-carrier-protein] transferase (IPDCOATA), EC 2.3.1.180
   13-methyl-tetra-decanoyl-ACP + CoA <=> acyl carrier protein + fa3coa,Iso-C15:0 CoA Isopentadecanoyl-CoA  (cytosol)
   Genes: WQ1_RS04900 or WQ1_RS15575
   MetaNetX MNXR53362

8. 12-methyl-tridecanoyl-ACP[acyl-carrier-protein] transferase (ITDCOATA), EC 2.3.1.180
   12-methyl-tridecanoyl-ACP + CoA <=> acyl carrier protein + fa1coa,Iso-C14:0 CoA Isotetradecanoyl-CoA  (cytosol)
   Genes: WQ1_RS15575 or WQ1_RS04900
   MetaNetX MNXR53364

9. 3-methylbutanoyl-CoA[acyl-carrier-protein] transferase (IVCOATA), EC 2.3.1.180
   acyl carrier protein + Isovaleryl-CoA <=> 3-methylbutanoyl-ACP,isovaleryl-ACP + CoA  (cytosol)
   Genes: WQ1_RS15575 or WQ1_RS04900
   MetaNetX MNXR53358

10. hexadecanoyl-ACP[acyl-carrier-protein] transferase (PMTCOATA), EC 2.3.1.180
   CoA + Palmitoyl-ACP (n-C16:0ACP) <=> acyl carrier protein + Palmitoyl-CoA (n-C16:0CoA)  (cytosol)
   Genes: WQ1_RS04900 or WQ1_RS15575
   MetaNetX MNXR78083

11. stearyl-ACP[acyl-carrier-protein] transferase (STCOATA), EC 2.3.1.180
   CoA + Octadecanoyl-ACP (n-C18:0ACP) <=> acyl carrier protein + Stearoyl-CoA (n-C18:0CoA)  (cytosol)
   Genes: WQ1_RS15575 or WQ1_RS04900
   MetaNetX MNXR53368

12. tetradecanoyl-ACP[acyl-carrier-protein] transferase (TDCOATA), EC 2.3.1.180
   CoA + Myristoyl-ACP (n-C14:0ACP) <=> acyl carrier protein + Tetradecanoyl-CoA (n-C14:0CoA)  (cytosol)
   Genes: WQ1_RS04900 or WQ1_RS15575
   MetaNetX MNXR53366

13. myristoyl-1-acylglycerol-3-phosphate O-acyltransferase (ACOAAGPAT140), EC 2.3.1.51
   1-tetradecanoyl-sn-glycerol 3-phosphate + Tetradecanoyl-CoA (n-C14:0CoA) => CoA + 1,2-ditetradecanoyl-sn-glycerol 3-phosphate  (cytosol)
   Genes: WQ1_RS12945
   MetaNetX MNXR94333

14. CDP-diacylglycerol synthetase (n-C14:0) (DASYN140), EC 2.7.7.41
   CTP + H+ + 1,2-ditetradecanoyl-sn-glycerol 3-phosphate => CDP-1,2-ditetradecanoylglycerol + Diphosphate  (cytosol)
   Genes: WQ1_RS11090
   MetaNetX MNXR82152

15. Phosphatidylglycerol synthase (n-C14:0) (PGSA140), EC 2.7.8.5
   CDP-1,2-ditetradecanoylglycerol + Glycerol 3-phosphate => CMP + H+ + Phosphatidylglycerophosphate (ditetradecanoyl, n-C14:0)  (cytosol)
   Genes: WQ1_RS05100 or WQ1_RS12110
   MetaNetX MNXR69693

16. stearoyl-1-acylglycerol-3-phosphate O-acyltransferase (ACOAAGPAT180), EC 2.3.1.51
   1-octadecanoyl-sn-glycerol 3-phosphate + Stearoyl-CoA (n-C18:0CoA) => CoA + 1,2-dioctadecanoyl-sn-glycerol 3-phosphate  (cytosol)
   Genes: WQ1_RS12945
   MetaNetX MNXR94334

17. CDP-diacylglycerol synthetase (n-C18:0) (DASYN180), EC 2.7.7.41
   CTP + H+ + 1,2-dioctadecanoyl-sn-glycerol 3-phosphate => CDP-1,2-dioctadecanoylglycerol + Diphosphate  (cytosol)
   Genes: WQ1_RS11090
   MetaNetX MNXR82154

18. Phosphatidylglycerol synthase (n-C18:0) (PGSA180), EC 2.7.8.5
   CDP-1,2-dioctadecanoylglycerol + Glycerol 3-phosphate => CMP + H+ + Phosphatidylglycerophosphate (dioctadecanoyl, n-C18:0)  (cytosol)
   Genes: WQ1_RS12110 or WQ1_RS05100
   MetaNetX MNXR69698

19. phosphatidylglycerol phosphate phosphatase (n-C18:0) (PGPP180), EC 3.1.3.27
   H2O + Phosphatidylglycerophosphate (dioctadecanoyl, n-C18:0) => Phosphatidylglycerol (dioctadecanoyl, n-C18:0) + phosphate  (cytosol)
   MetaNetX MNXR69686

20. stearoyl-cardiolipin synthase (CLPNS180), EC 2.7.8.-
   2 Phosphatidylglycerol (dioctadecanoyl, n-C18:0) <=> cardiolipin (tetraoctadecanoyl, n-C18:0) + Glycerol  (cytosol)
   Genes: WQ1_RS07945 or WQ1_RS07150
   MetaNetX MNXR80555

21. myristoyl-cardiolipin synthase (CLPNS140), EC 2.7.8.-
   2 Phosphatidylglycerol (ditetradecanoyl, n-C14:0) <=> cardiolipin (tetratetradecanoyl, n-C14:0) + Glycerol  (cytosol)
   Genes: WQ1_RS07150 or WQ1_RS07945
   MetaNetX MNXR94338

22. palmitoyl-cardiolipin synthase (CLPNS160), EC 2.7.8.-
   2 Phosphatidylglycerol (dihexadecanoyl, n-C16:0) <=> cardiolipin (tetrahexadecanoyl, n-C16:0) + Glycerol  (cytosol)
   Genes: WQ1_RS07150 or WQ1_RS07945
   MetaNetX MNXR80553

23. anteisopentadecanoyl-cardiolipin synthase (CLPNSAI15), EC 2.7.8.-
   2 Phosphatidylglycerol (12-methyl-tetradecanoyl, anteiso-C15) <=> cardiolipin (12-methyl-tetradecanoyl, anteiso-C15) + Glycerol  (cytosol)
   Genes: WQ1_RS07945 or WQ1_RS07150
   MetaNetX MNXR80560

24. anteisoheptadecanoyl-cardiolipin synthase (CLPNSAI17), EC 2.7.8.-
   2 Phosphatidylglycerol (14-methyl-hexadecanoyl, anteiso-C17) <=> cardiolipin (14-methyl-hexadecanoyl, anteiso-C17) + Glycerol  (cytosol)
   Genes: WQ1_RS07150 or WQ1_RS07945
   MetaNetX MNXR80557

25. isotetradecanoyl-cardiolipin synthase (CLPNSI14), EC 2.7.8.-
   2 Phosphatidylglycerol (12-methyltridecanoyl, iso-C14) <=> cardiolipin (12-methyl-tridecanoyl, iso-C14) + Glycerol  (cytosol)
   Genes: WQ1_RS07945 or WQ1_RS07150
   MetaNetX MNXR80558

26. isopentadecanoyl-cardiolipin synthase (CLPNSI15), EC 2.7.8.-
   2 Phosphatidylglycerol (13-methyltetradecanoyl, iso-C15) <=> cardiolipin (13-methyl-tetradecanoyl, iso-C15) + Glycerol  (cytosol)
   Genes: WQ1_RS07150 or WQ1_RS07945
   MetaNetX MNXR80559

27. isohexadecanoyl-cardiolipin synthase (CLPNSI16), EC 2.7.8.-
   2 Phosphatidylglycerol (14-methylpentadecanoyl, iso-C16) <=> cardiolipin (14-methyl-pentadecanoyl, iso-C16) + Glycerol  (cytosol)
   Genes: WQ1_RS07945 or WQ1_RS07150
   MetaNetX MNXR80561

28. isoheptadecanoyl-cardiolipin synthase (CLPNSI17), EC 2.7.8.-
   2 Phosphatidylglycerol (15-methyl-hexadecanoyl, iso-C17) <=> cardiolipin (15-methyl-hexadecanoyl, iso-C17) + Glycerol  (cytosol)
   Genes: WQ1_RS07150 or WQ1_RS07945
   MetaNetX MNXR80556

29. Glycerol dehydrogenase (GLYCDx), EC 1.1.1.6
   Glycerol + NAD+ => glycerone + H+ + NADH  (cytosol)
   Genes: WQ1_RS10040 or WQ1_RS13805
   MetaNetX MNXR69172

30. Glycerol Kinase (GLYK), EC 2.7.1.30
   ATP + Glycerol => ADP + Glycerol 3-phosphate + H+  (cytosol)
   Genes: WQ1_RS05080
   Rhea 21647; KEGG R00847; MetaNetX MNXR100348

31. glycerol-3-phosphate acyltransferase (C12:0) (G3PAT120), EC 2.3.1.15
   Dodecanoyl-ACP (n-C12:0ACP) + Glycerol 3-phosphate => 1-acyl-sn-glycerol 3-phosphate(2-) + acyl carrier protein  (cytosol)
   Genes: WQ1_RS08290 and WQ1_RS03965
   MetaNetX MNXR55513

32. 1-tetradecanoyl-sn-glycerol 3-phosphate O-acyltransferase (n-C12:0) (AGPAT120), EC 2.3.1.51
   1-acyl-sn-glycerol 3-phosphate(2-) + Dodecanoyl-ACP (n-C12:0ACP) => acyl carrier protein + 1,2-didodecanoyl-sn-glycerol 3-phosphate  (cytosol)
   Genes: WQ1_RS12945
   MetaNetX MNXR68311

33. CDP-diacylglycerol synthetase (n-C12:0) (DASYN120), EC 2.7.7.41
   CTP + H+ + 1,2-didodecanoyl-sn-glycerol 3-phosphate => CDP-1,2-didodecanoylglycerol + Diphosphate  (cytosol)
   Genes: WQ1_RS11090
   MetaNetX MNXR68647

34. Phosphatidylglycerol synthase (n-C12:0) (PGSA120), EC 2.7.8.5
   CDP-1,2-didodecanoylglycerol + Glycerol 3-phosphate => CMP + H+ + Phosphatidylglycerophosphate (didodecanoyl, n-C12:0)  (cytosol)
   Genes: WQ1_RS12110 or WQ1_RS05100
   MetaNetX MNXR69692

35. glycerol-3-phosphate acyltransferase (C14:0) (G3PAT140), EC 2.3.1.15
   Glycerol 3-phosphate + Myristoyl-ACP (n-C14:0ACP) => 1-tetradecanoyl-sn-glycerol 3-phosphate + acyl carrier protein  (cytosol)
   Genes: WQ1_RS08290 and WQ1_RS03965
   MetaNetX MNXR69065

36. 1-tetradecanoyl-sn-glycerol 3-phosphate O-acyltransferase (n-C14:0) (AGPAT140), EC 2.3.1.51
   1-tetradecanoyl-sn-glycerol 3-phosphate + Myristoyl-ACP (n-C14:0ACP) => acyl carrier protein + 1,2-ditetradecanoyl-sn-glycerol 3-phosphate  (cytosol)
   Genes: WQ1_RS12945
   MetaNetX MNXR81582

37. glycerol-3-phosphate acyltransferase (C14:1) (G3PAT141), EC 2.3.1.15
   Glycerol 3-phosphate + cis-tetradec-7-enoyl-[acyl-carrier protein] (n-C14:1) => 1-tetradec-7-enoyl-sn-glycerol 3-phosphate + acyl carrier protein  (cytosol)
   Genes: WQ1_RS08290 and WQ1_RS03965
   MetaNetX MNXR69066

38. 1-tetradec-7-enoyl-sn-glycerol 3-phosphate O-acyltransferase (n-C14:1) (AGPAT141), EC 2.3.1.51
   1-tetradec-7-enoyl-sn-glycerol 3-phosphate + cis-tetradec-7-enoyl-[acyl-carrier protein] (n-C14:1) => acyl carrier protein + 1,2-ditetradec-7-enoyl-sn-glycerol 3-phosphate  (cytosol)
   Genes: WQ1_RS12945
   MetaNetX MNXR68313

39. CDP-diacylglycerol synthetase (n-C14:1) (DASYN141), EC 2.7.7.41
   CTP + H+ + 1,2-ditetradec-7-enoyl-sn-glycerol 3-phosphate => CDP-1,2-ditetradec-7-enoylglycerol + Diphosphate  (cytosol)
   Genes: WQ1_RS11090
   MetaNetX MNXR68649

40. Phosphatidylglycerol synthase (n-C14:1) (PGSA141), EC 2.7.8.5
   CDP-1,2-ditetradec-7-enoylglycerol + Glycerol 3-phosphate => CMP + H+ + Phosphatidylglycerophosphate (ditetradec-7-enoyl, n-C14:1)  (cytosol)
   Genes: WQ1_RS12110 or WQ1_RS05100
   MetaNetX MNXR69694

41. glycerol-3-phosphate acyltransferase (C16:0) (G3PAT160), EC 2.3.1.15
   Glycerol 3-phosphate + Palmitoyl-ACP (n-C16:0ACP) => 1-hexadecanoyl-sn-glycerol 3-phosphate + acyl carrier protein  (cytosol)
   Genes: WQ1_RS03965 and WQ1_RS08290
   MetaNetX MNXR69067

42. palmitoyl-1-acylglycerol-3-phosphate O-acyltransferase (ACOAAGPAT160), EC 2.3.1.51
   1-hexadecanoyl-sn-glycerol 3-phosphate + Palmitoyl-CoA (n-C16:0CoA) => CoA + 1,2-dihexadecanoyl-sn-glycerol 3-phosphate  (cytosol)
   Genes: WQ1_RS12945
   MetaNetX MNXR94332

43. CDP-diacylglycerol synthetase (n-C16:0) (DASYN160), EC 2.7.7.41
   CTP + H+ + 1,2-dihexadecanoyl-sn-glycerol 3-phosphate => CDP-1,2-dihexadecanoylglycerol + Diphosphate  (cytosol)
   Genes: WQ1_RS11090
   MetaNetX MNXR82153

44. Phosphatidylglycerol synthase (n-C16:0) (PGSA160), EC 2.7.8.5
   CDP-1,2-dihexadecanoylglycerol + Glycerol 3-phosphate => CMP + H+ + Phosphatidylglycerophosphate (dihexadecanoyl, n-C16:0)  (cytosol)
   Genes: WQ1_RS12110 or WQ1_RS05100
   MetaNetX MNXR69695

45. 1-hexadecanoyl-sn-glycerol 3-phosphate O-acyltransferase (n-C16:0) (AGPAT160), EC 2.3.1.51
   1-hexadecanoyl-sn-glycerol 3-phosphate + Palmitoyl-ACP (n-C16:0ACP) => acyl carrier protein + 1,2-dihexadecanoyl-sn-glycerol 3-phosphate  (cytosol)
   Genes: WQ1_RS12945
   MetaNetX MNXR81583

46. glycerol-3-phosphate acyltransferase (C16:1) (G3PAT161), EC 2.3.1.15
   Glycerol 3-phosphate + cis-hexadec-9-enoyl-[acyl-carrier protein] (n-C16:1) => 1-hexadec-9-enoyl-sn-glycerol 3-phosphate + acyl carrier protein  (cytosol)
   Genes: WQ1_RS03965 and WQ1_RS08290
   MetaNetX MNXR82925

47. 1-hexadec-7-enoyl-sn-glycerol 3-phosphate O-acyltransferase (n-C16:1) (AGPAT161), EC 2.3.1.51
   1-hexadec-9-enoyl-sn-glycerol 3-phosphate + cis-hexadec-9-enoyl-[acyl-carrier protein] (n-C16:1) => acyl carrier protein + 1,2-dihexadec-9-enoyl-sn-glycerol 3-phosphate  (cytosol)
   Genes: WQ1_RS12945
   MetaNetX MNXR81585

48. CDP-diacylglycerol synthetase (n-C16:1) (DASYN161), EC 2.7.7.41
   CTP + H+ + 1,2-dihexadec-9-enoyl-sn-glycerol 3-phosphate => CDP-1,2-dihexadec-9-enoylglycerol + Diphosphate  (cytosol)
   Genes: WQ1_RS11090
   MetaNetX MNXR68652

49. Phosphatidylglycerol synthase (n-C16:1) (PGSA161), EC 2.7.8.5
   CDP-1,2-dihexadec-9-enoylglycerol + Glycerol 3-phosphate => CMP + H+ + Phosphatidylglycerophosphate (dihexadec-9-enoyl, n-C16:1)  (cytosol)
   Genes: WQ1_RS05100 or WQ1_RS12110
   MetaNetX MNXR69697

50. glycerol-3-phosphate acyltransferase (C18:0) (G3PAT180), EC 2.3.1.15
   Glycerol 3-phosphate + Octadecanoyl-ACP (n-C18:0ACP) => 1-octadecanoyl-sn-glycerol 3-phosphate + acyl carrier protein  (cytosol)
   Genes: WQ1_RS08290 and WQ1_RS03965
   MetaNetX MNXR82926

51. 1-octadecanoyl-sn-glycerol 3-phosphate O-acyltransferase (n-C18:0) (AGPAT180), EC 2.3.1.51
   1-octadecanoyl-sn-glycerol 3-phosphate + Octadecanoyl-ACP (n-C18:0ACP) => acyl carrier protein + 1,2-dioctadecanoyl-sn-glycerol 3-phosphate  (cytosol)
   Genes: WQ1_RS12945
   MetaNetX MNXR81586

52. glycerol-3-phosphate acyltransferase (C18:1) (G3PAT181), EC 2.3.1.15
   Glycerol 3-phosphate + cis-octadec-11-enoyl-[acyl-carrier protein] (n-C18:1) => 1-octadec-11-enoyl-sn-glycerol 3-phosphate + acyl carrier protein  (cytosol)
   Genes: WQ1_RS03965 and WQ1_RS08290
   MetaNetX MNXR82928

53. 1-octadec-7-enoyl-sn-glycerol 3-phosphate O-acyltransferase (n-C18:1) (AGPAT181), EC 2.3.1.51
   1-octadec-11-enoyl-sn-glycerol 3-phosphate + cis-octadec-11-enoyl-[acyl-carrier protein] (n-C18:1) => acyl carrier protein + 1,2-dioctadec-11-enoyl-sn-glycerol 3-phosphate  (cytosol)
   Genes: WQ1_RS12945
   MetaNetX MNXR81588

54. CDP-diacylglycerol synthetase (n-C18:1) (DASYN181), EC 2.7.7.41
   CTP + H+ + 1,2-dioctadec-11-enoyl-sn-glycerol 3-phosphate => CDP-1,2-dioctadec-11-enoylglycerol + Diphosphate  (cytosol)
   Genes: WQ1_RS11090
   MetaNetX MNXR68654

55. Phosphatidylglycerol synthase (n-C18:1) (PGSA181), EC 2.7.8.5
   CDP-1,2-dioctadec-11-enoylglycerol + Glycerol 3-phosphate => CMP + H+ + Phosphatidylglycerophosphate (dioctadec-11-enoyl, n-C18:1)  (cytosol)
   Genes: WQ1_RS12110 or WQ1_RS05100
   MetaNetX MNXR69699

56. anteisopentadecanoyl-glycerol-3-phosphate O-acyltransferase (G3PATAI15), EC 2.3.1.15
   fa4coa,Anteiso-C15:0 CoA Anteisopentadecanoyl-CoA + Glycerol 3-phosphate + H+ => 1-anteisopentadecanoyl-sn-glycerol 3-phosphate (12-methyl-tetradecanoyl, anteiso-C15) + CoA  (cytosol)
   Genes: WQ1_RS03965 and WQ1_RS08290
   MetaNetX MNXR28666

57. anteisopentadecanoyl-1-acylglycerol-3-phosphate O-acyltransferase (ACOAAGPATAI15), EC 2.3.1.51
   1-anteisopentadecanoyl-sn-glycerol 3-phosphate (12-methyl-tetradecanoyl, anteiso-C15) + fa4coa,Anteiso-C15:0 CoA Anteisopentadecanoyl-CoA => CoA + H+ + 1,2-dianteisopentadecanoyl-sn-glycerol 3-phosphate (12-methyl-tetradecanoyl, anteiso-C15)  (cytosol)
   Genes: WQ1_RS12945
   MetaNetX MNXR28675

58. anteisopentadecanoyl-phosphatidate cytidylyltransferase (DASYNAI15), EC 2.7.7.41
   CTP + H+ + 1,2-dianteisopentadecanoyl-sn-glycerol 3-phosphate (12-methyl-tetradecanoyl, anteiso-C15) => CDP-1,2-dianteisopentadecanoylglycerol (12-methyl-tetradecanoyl, anteiso-C15) + Diphosphate  (cytosol)
   Genes: WQ1_RS11090
   MetaNetX MNXR80505

59. anteisopentadecanoyl-CDPdiacylglycerolsn-glycerol-3-phosphate 3-phosphatidyltransferase (PGSAAI15), EC 2.7.8.5
   CDP-1,2-dianteisopentadecanoylglycerol (12-methyl-tetradecanoyl, anteiso-C15) + Glycerol 3-phosphate => CMP + H+ + Phosphatidylglycerophosphate (12-methyl-tetradecanoyl, anteiso-C15)  (cytosol)
   Genes: WQ1_RS12110 or WQ1_RS05100
   MetaNetX MNXR28720

60. anteisoheptadecanoyl-glycerol-3-phosphate O-acyltransferase (G3PATAI17), EC 2.3.1.15
   fa12coa,Anteiso-C17:0 CoA Anteisoheptadecanoyl-CoA + Glycerol 3-phosphate => 1-anteisoheptadecanoyl-sn-glycerol 3-phosphate (14-methyl-hexadecanoyl, anteiso-C17) + CoA  (cytosol)
   Genes: WQ1_RS08290 and WQ1_RS03965
   MetaNetX MNXR28663

61. anteisoheptadecanoyl-1-acylglycerol-3-phosphate O-acyltransferase (ACOAAGPATAI17), EC 2.3.1.51
   1-anteisoheptadecanoyl-sn-glycerol 3-phosphate (14-methyl-hexadecanoyl, anteiso-C17) + fa12coa,Anteiso-C17:0 CoA Anteisoheptadecanoyl-CoA => CoA + 1,2-dianteisoheptadecanoyl-sn-glycerol 3-phosphate (14-methyl-hexadecanoyl, anteiso-C17)  (cytosol)
   Genes: WQ1_RS12945
   MetaNetX MNXR28671

62. anteisoheptadecanoyl-phosphatidate cytidylyltransferase (DASYNAI17), EC 2.7.7.41
   CTP + H+ + 1,2-dianteisoheptadecanoyl-sn-glycerol 3-phosphate (14-methyl-hexadecanoyl, anteiso-C17) => CDP-1,2-dianteisoheptadecanoylglycerol (14-methyl-hexadecanoyl, anteiso-C17) + Diphosphate  (cytosol)
   Genes: WQ1_RS11090
   MetaNetX MNXR80502

63. anteisoheptadecanoyl-CDPdiacylglycerolsn-glycerol-3-phosphate 3-phosphatidyltransferase (PGSAAI17), EC 2.7.8.5
   CDP-1,2-dianteisoheptadecanoylglycerol (14-methyl-hexadecanoyl, anteiso-C17) + Glycerol 3-phosphate => CMP + H+ + Phosphatidylglycerophosphate (14-methyl-hexadecanoyl, anteiso-C17)  (cytosol)
   Genes: WQ1_RS05100 or WQ1_RS12110
   MetaNetX MNXR28717

64. anteisoheptadecanoyl-Phosphatidylglycerophosphate phosphohydrolase (PGPPAI17), EC 3.1.3.27
   H2O + Phosphatidylglycerophosphate (14-methyl-hexadecanoyl, anteiso-C17) => Phosphatidylglycerol (14-methyl-hexadecanoyl, anteiso-C17) + phosphate  (cytosol)
   MetaNetX MNXR28723

65. anteisoheptadecanoyl-CDPdiacylglycerol-serine O-phosphatidyltransferase (PSSAAI17), EC 2.7.8.8
   CDP-1,2-dianteisoheptadecanoylglycerol (14-methyl-hexadecanoyl, anteiso-C17) + L-serine => CMP + H+ + Phosphatidylserine (14-methyl-hexadecanoyl, anteiso-C17)  (cytosol)
   MetaNetX MNXR28684

66. anteisoheptadecanoyl-phosphatidylserine decarboxylase (PSDAI17), EC 4.1.1.65
   H+ + Phosphatidylserine (14-methyl-hexadecanoyl, anteiso-C17) => CO2 + Phosphatidylethanolamine (14-methyl-hexadecanoyl, anteiso-C17)  (cytosol)
   MetaNetX MNXR28690

67. anteisoheptadecanoyl-phosphatidic acid phosphatase (PAAI17P), EC 3.1.3.4
   H2O + 1,2-dianteisoheptadecanoyl-sn-glycerol 3-phosphate (14-methyl-hexadecanoyl, anteiso-C17) => 1,2-Dianteisoheptadecanoyl-sn-glycerol + phosphate  (cytosol)
   MetaNetX MNXR28696

68. anteisoheptadecanoyl-UDP-glucosyltransferase (monoglucosyl) (AIHDUDPMG)
   1,2-Dianteisoheptadecanoyl-sn-glycerol + UDPglucose <=> H+ + Monoglucosyl-1,2 dianteisoheptadecanoylglycerol + UDP  (cytosol)
   MetaNetX MNXR80529

69. anteisoheptadecanoyl-UDP-glucosyltransferase (diglucosyl) (AIHDUPDG)
   Monoglucosyl-1,2 dianteisoheptadecanoylglycerol + UDPglucose <=> Diglucosyl-1,2 dianteisoheptadecanoylglycerol + H+ + UDP  (cytosol)
   MetaNetX MNXR80520

70. anteisoheptadecanoyl-Diacylglycerol kinase (IAHDGK), EC 2.7.1.107
   1,2-Dianteisoheptadecanoyl-sn-glycerol + ATP => ADP + H+ + 1,2-dianteisoheptadecanoyl-sn-glycerol 3-phosphate (14-methyl-hexadecanoyl, anteiso-C17)  (cytosol)
   Genes: WQ1_RS07370
   MetaNetX MNXR28711

71. isotetradecanoyl-glycerol-3-phosphate O-acyltransferase (G3PATI14), EC 2.3.1.15
   Glycerol 3-phosphate + H+ + fa1coa,Iso-C14:0 CoA Isotetradecanoyl-CoA => 1-isotetradecanoyl-sn-glycerol 3-phosphate (12-methyl-tridecanoyl, iso-C14) + CoA  (cytosol)
   Genes: WQ1_RS08290 and WQ1_RS03965
   MetaNetX MNXR28664

72. isotetradecanoyl-1-acylglycerol-3-phosphate O-acyltransferase (ACOAAGPATI14), EC 2.3.1.51
   1-isotetradecanoyl-sn-glycerol 3-phosphate (12-methyl-tridecanoyl, iso-C14) + fa1coa,Iso-C14:0 CoA Isotetradecanoyl-CoA => CoA + H+ + 1,2-diisotetradecanoyl-sn-glycerol 3-phosphate (12-methyl-tridecanoyl, iso-C14)  (cytosol)
   Genes: WQ1_RS12945
   MetaNetX MNXR28673

73. isotetradecanoyl-phosphatidate cytidylyltransferase (DASYNI14), EC 2.7.7.41
   CTP + H+ + 1,2-diisotetradecanoyl-sn-glycerol 3-phosphate (12-methyl-tridecanoyl, iso-C14) => CDP-1,2-diisotetradecanoylglycerol (12-methyl-tridecanoyl, iso-C14) + Diphosphate  (cytosol)
   Genes: WQ1_RS11090
   MetaNetX MNXR80503

74. isotetradecanoyl-CDPdiacylglycerolsn-glycerol-3-phosphate 3-phosphatidyltransferase (PGSAI14), EC 2.7.8.5
   CDP-1,2-diisotetradecanoylglycerol (12-methyl-tridecanoyl, iso-C14) + Glycerol 3-phosphate => CMP + H+ + Phosphatidylglycerophosphate (12-methyltridecanoyl, iso-C14)  (cytosol)
   Genes: WQ1_RS05100 or WQ1_RS12110
   MetaNetX MNXR28718

75. isopentadecanoyl-glycerol-3-phosphate O-acyltransferase (G3PATI15), EC 2.3.1.15
   Glycerol 3-phosphate + H+ + fa3coa,Iso-C15:0 CoA Isopentadecanoyl-CoA => 1-isopentadecanoyl-sn-glycerol 3-phosphate (13-methyl-tetradecanoyl, iso-C15) + CoA  (cytosol)
   Genes: WQ1_RS08290 and WQ1_RS03965
   MetaNetX MNXR28665

76. isopentadecanoyl-1-acylglycerol-3-phosphate O-acyltransferase (ACOAAGPATI15), EC 2.3.1.51
   1-isopentadecanoyl-sn-glycerol 3-phosphate (13-methyl-tetradecanoyl, iso-C15) + fa3coa,Iso-C15:0 CoA Isopentadecanoyl-CoA => CoA + H+ + 1,2-diisopentadecanoyl-sn-glycerol 3-phosphate (13-methyl-tetradecanoyl, iso-C15)  (cytosol)
   Genes: WQ1_RS12945
   MetaNetX MNXR28674

77. isopentadecanoyl-phosphatidate cytidylyltransferase (DASYNI15), EC 2.7.7.41
   CTP + H+ + 1,2-diisopentadecanoyl-sn-glycerol 3-phosphate (13-methyl-tetradecanoyl, iso-C15) => CDP-1,2-diisopentadecanoylglycerol (13-methyl-tetradecanoyl, iso-C15) + Diphosphate  (cytosol)
   Genes: WQ1_RS11090
   MetaNetX MNXR80504

78. isopentadecanoyl-CDPdiacylglycerolsn-glycerol-3-phosphate 3-phosphatidyltransferase (PGSAI15), EC 2.7.8.5
   CDP-1,2-diisopentadecanoylglycerol (13-methyl-tetradecanoyl, iso-C15) + Glycerol 3-phosphate => CMP + H+ + Phosphatidylglycerophosphate (13-methyltetradecanoyl, iso-C15)  (cytosol)
   Genes: WQ1_RS05100 or WQ1_RS12110
   MetaNetX MNXR28719

79. isohexadecanoyl-glycerol-3-phosphate O-acyltransferase (G3PATI16), EC 2.3.1.15
   Glycerol 3-phosphate + H+ + fa6coa,Iso-C16:0 CoA Isohexadecanoyl-CoA => 1-isohexadecanoyl-sn-glycerol 3-phosphate (14-methyl-pentadecanoyl, iso-C16) + CoA  (cytosol)
   Genes: WQ1_RS08290 and WQ1_RS03965
   MetaNetX MNXR28667

80. isohexadecanoyl-1-acylglycerol-3-phosphate O-acyltransferase (ACOAAGPATI16), EC 2.3.1.51
   1-isohexadecanoyl-sn-glycerol 3-phosphate (14-methyl-pentadecanoyl, iso-C16) + fa6coa,Iso-C16:0 CoA Isohexadecanoyl-CoA => CoA + H+ + 1,2-diisohexadecanoyl-sn-glycerol 3-phosphate (14-methyl-pentadecanoyl, iso-C16)  (cytosol)
   Genes: WQ1_RS12945
   MetaNetX MNXR28676

81. isohexadecanoyl-phosphatidate cytidylyltransferase (DASYNI16), EC 2.7.7.41
   CTP + H+ + 1,2-diisohexadecanoyl-sn-glycerol 3-phosphate (14-methyl-pentadecanoyl, iso-C16) => CDP-1,2-diisohexadecanoylglycerol (14-methyl-pentadecanoyl, iso-C16) + Diphosphate  (cytosol)
   Genes: WQ1_RS11090
   MetaNetX MNXR80506

82. isohexadecanoyl-CDPdiacylglycerolsn-glycerol-3-phosphate 3-phosphatidyltransferase (PGSAI16), EC 2.7.8.5
   CDP-1,2-diisohexadecanoylglycerol (14-methyl-pentadecanoyl, iso-C16) + Glycerol 3-phosphate => CMP + H+ + Phosphatidylglycerophosphate (14-methylpentadecanoyl, iso-C16)  (cytosol)
   Genes: WQ1_RS05100 or WQ1_RS12110
   MetaNetX MNXR28721

83. isoheptadecanoyl-glycerol-3-phosphate O-acyltransferase (G3PATI17), EC 2.3.1.15
   Glycerol 3-phosphate + fa11coa, Iso-C17:0 CoA Isoheptadecanoyl-CoA => 1-isoheptadecanoyl-sn-glycerol 3-phosphate (15-methyl-hexadecanoyl, iso-C17) + CoA  (cytosol)
   Genes: WQ1_RS08290 and WQ1_RS03965
   MetaNetX MNXR28662

84. isoheptadecanoyl-1-acylglycerol-3-phosphate O-acyltransferase (ACOAAGPATI17), EC 2.3.1.51
   1-isoheptadecanoyl-sn-glycerol 3-phosphate (15-methyl-hexadecanoyl, iso-C17) + fa11coa, Iso-C17:0 CoA Isoheptadecanoyl-CoA => CoA + 1,2-diisoheptadecanoyl-sn-glycerol 3-phosphate (15-methyl-hexadecanoyl, iso-C17)  (cytosol)
   Genes: WQ1_RS12945
   MetaNetX MNXR28672

85. isoheptadecanoyl-phosphatidate cytidylyltransferase (DASYNI17), EC 2.7.7.41
   CTP + H+ + 1,2-diisoheptadecanoyl-sn-glycerol 3-phosphate (15-methyl-hexadecanoyl, iso-C17) => CDP-1,2-diisoheptadecanoylglycerol (15-methyl-hexadecanoyl, iso-C17) + Diphosphate  (cytosol)
   Genes: WQ1_RS11090
   MetaNetX MNXR80501

86. isoheptadecanoyl-CDPdiacylglycerolsn-glycerol-3-phosphate 3-phosphatidyltransferase (PGSAI17), EC 2.7.8.5
   CDP-1,2-diisoheptadecanoylglycerol (15-methyl-hexadecanoyl, iso-C17) + Glycerol 3-phosphate => CMP + H+ + Phosphatidylglycerophosphate (15-methyl-hexadecanoyl, iso-C17)  (cytosol)
   Genes: WQ1_RS05100 or WQ1_RS12110
   MetaNetX MNXR28716

87. isoheptadecanoyl-Phosphatidylglycerophosphate phosphohydrolase (PGPPI17), EC 3.1.3.27
   H2O + Phosphatidylglycerophosphate (15-methyl-hexadecanoyl, iso-C17) => Phosphatidylglycerol (15-methyl-hexadecanoyl, iso-C17) + phosphate  (cytosol)
   MetaNetX MNXR28722

88. isoheptadecanoyl-CDPdiacylglycerol-serine O-phosphatidyltransferase (PSSAI17), EC 2.7.8.8
   CDP-1,2-diisoheptadecanoylglycerol (15-methyl-hexadecanoyl, iso-C17) + L-serine => CMP + H+ + Phosphatidylserine (15-methyl-hexadecanoyl, iso-C17)  (cytosol)
   MetaNetX MNXR28683

89. isoheptadecanoyl-phosphatidylserine decarboxylase (PSDI17), EC 4.1.1.65
   H+ + Phosphatidylserine (15-methyl-hexadecanoyl, iso-C17) => CO2 + Phosphatidylethanolamine (15-methyl-hexadecanoyl, iso-C17)  (cytosol)
   MetaNetX MNXR28689

90. isoheptadecanoyl-phosphatidic acid phosphatase (PAI17P), EC 3.1.3.4
   H2O + 1,2-diisoheptadecanoyl-sn-glycerol 3-phosphate (15-methyl-hexadecanoyl, iso-C17) => 1,2-Diisoheptadecanoyl-sn-glycerol + phosphate  (cytosol)
   MetaNetX MNXR28695

91. isoheptadecanoyl-Diacylglycerol kinase (IHDGK), EC 2.7.1.107
   1,2-Diisoheptadecanoyl-sn-glycerol + ATP => ADP + H+ + 1,2-diisoheptadecanoyl-sn-glycerol 3-phosphate (15-methyl-hexadecanoyl, iso-C17)  (cytosol)
   Genes: WQ1_RS07370
   MetaNetX MNXR28710

92. glycerol-3-phosphate cytidylyltransferase (G3PCT), EC 2.7.7.39
   CTP + Glycerol 3-phosphate + H+ => CDPglycerol + Diphosphate  (cytosol)
   Genes: WQ1_RS15785
   MetaNetX MNXR99874

93. Glycerol-3-Phosphate Dehydrogenase (NAD) (G3PD1), EC 1.1.1.94
   Glycerol 3-phosphate + NAD+ <=> Dihydroxyacetone phosphate + H+ + NADH  (cytosol)
   Genes: WQ1_RS13960 or WQ1_RS07225
   MetaNetX MNXR2438

94. glycerol-3-phosphate dehydrogenase (NADP) (G3PD2), EC 1.1.1.94
   Glycerol 3-phosphate + NADP+ => Dihydroxyacetone phosphate + H+ + NADPH  (cytosol)
   Genes: WQ1_RS13960 or WQ1_RS07225
   Rhea 11099; KEGG R00844; MetaNetX MNXR99877

95. glycerol 3 phosphate oxidase (G3PO), EC 1.1.3.21
   Glycerol 3-phosphate + O2 => Dihydroxyacetone phosphate + Hydrogen peroxide  (cytosol)
   Genes: WQ1_RS05085
   MetaNetX MNXR14674

96. Phosphatidylserine syntase (n-C18:0) (PSSA180), EC 2.7.8.8
   CDP-1,2-dioctadecanoylglycerol + L-serine => CMP + H+ + phosphatidylserine (dioctadecanoyl, n-C18:0)  (cytosol)
   MetaNetX MNXR69817

97. Phosphatidylserine decarboxylase (n-C18:0) (PSD180), EC 4.1.1.65
   H+ + phosphatidylserine (dioctadecanoyl, n-C18:0) => CO2 + phosphatidylethanolamine (dioctadecanoyl, n-C18:0)  (cytosol)
   MetaNetX MNXR69806

98. apolipoprotein N acyl transferase (APAT), EC 2.3.1.-
   Acetyl-CoA + H2O + 2,3,4,5-Tetrahydrodipicolinate <=> N Acetyl L 2 amino 6 oxopimelate + CoA  (cytosol)
   Genes: 1169279.3.464.peg
   MetaNetX MNXR7835

99. diacylglycerol kinase (n-C12:0) (DAGK120), EC 2.7.1.107
   1,2-Diacyl-sn-glycerol (didodecanoyl, n-C12:0) + ATP => ADP + H+ + 1,2-didodecanoyl-sn-glycerol 3-phosphate  (cytosol)
   Genes: WQ1_RS07370
   MetaNetX MNXR94179

100. diacylglycerol kinase (n-C14:0) (DAGK140), EC 2.7.1.107
   1,2-Diacyl-sn-glycerol (ditetradecanoyl, n-C14:0) + ATP => ADP + H+ + 1,2-ditetradecanoyl-sn-glycerol 3-phosphate  (cytosol)
   Genes: WQ1_RS07370
   MetaNetX MNXR94180

101. diacylglycerol kinase (n-C14:1) (DAGK141), EC 2.7.1.107
   1,2-Diacyl-sn-glycerol (ditetradec-7-enoyl, n-C14:1) + ATP => ADP + H+ + 1,2-ditetradec-7-enoyl-sn-glycerol 3-phosphate  (cytosol)
   Genes: WQ1_RS07370
   MetaNetX MNXR94181

102. diacylglycerol kinase (n-C16:0) (DAGK160), EC 2.7.1.107
   1,2-Diacyl-sn-glycerol (dihexadecanoyl, n-C16:0) + ATP => ADP + H+ + 1,2-dihexadecanoyl-sn-glycerol 3-phosphate  (cytosol)
   Genes: WQ1_RS07370
   MetaNetX MNXR82117

103. diacylglycerol kinase (n-C16:1) (DAGK161), EC 2.7.1.107
   1,2-Diacyl-sn-glycerol (dihexadec-9-enoyl, n-C16:1) + ATP => ADP + H+ + 1,2-dihexadec-9-enoyl-sn-glycerol 3-phosphate  (cytosol)
   Genes: WQ1_RS07370
   MetaNetX MNXR94182

104. diacylglycerol kinase (n-C18:0) (DAGK180), EC 2.7.1.107
   1,2-Diacyl-sn-glycerol (dioctadecanoyl, n-C18:0) + ATP => ADP + H+ + 1,2-dioctadecanoyl-sn-glycerol 3-phosphate  (cytosol)
   Genes: WQ1_RS07370
   MetaNetX MNXR94183

105. diacylglycerol kinase (n-C18:1) (DAGK181), EC 2.7.1.107
   1,2-Diacyl-sn-glycerol (dioctadec-11-enoyl, n-C18:1) + ATP => ADP + H+ + 1,2-dioctadec-11-enoyl-sn-glycerol 3-phosphate  (cytosol)
   Genes: WQ1_RS07370
   MetaNetX MNXR94184

106. Glycerophosphodiester Phosphodiesterase (Glycerophosphocholine) (GPDDA1), EC 3.1.4.2, 3.1.4.46
   sn-Glycero-3-phosphocholine + H2O => Choline + Glycerol 3-phosphate + H+  (cytosol)
   Genes: WQ1_RS11320 or WQ1_RS16465
   Rhea 16064; KEGG R01030; MetaNetX MNXR100410

107. Glycerophosphodiester phosphodiesterase (Glycerophosphoethanolamine) (GPDDA2), EC 3.1.4.46
   sn-Glycero-3-phosphoethanolamine + H2O => Ethanolamine + Glycerol 3-phosphate + H+  (cytosol)
   Genes: WQ1_RS16465 or WQ1_RS11320
   MetaNetX MNXR2803

108. Glycerophosphodiester phosphodiesterase (Glycerophosphoglycerol) (GPDDA4), EC 3.1.4.46
   Glycerophosphoglycerol + H2O => Glycerol 3-phosphate + Glycerol + H+  (cytosol)
   Genes: WQ1_RS11320 or WQ1_RS16465
   MetaNetX MNXR69183

109. anteisopentadecanoyl-Diacylglycerol kinase (IAPDGK), EC 2.7.1.107
   1,2-Dianteisopentadecanoyl-sn-glycerol + ATP => ADP + H+ + 1,2-dianteisopentadecanoyl-sn-glycerol 3-phosphate (12-methyl-tetradecanoyl, anteiso-C15)  (cytosol)
   Genes: WQ1_RS07370
   MetaNetX MNXR28714

110. isohexadecanoyl-Diacylglycerol kinase (IHXDGK), EC 2.7.1.107
   1,2-Diisohexadecanoyl-sn-glycerol + ATP => ADP + H+ + 1,2-diisohexadecanoyl-sn-glycerol 3-phosphate (14-methyl-pentadecanoyl, iso-C16)  (cytosol)
   Genes: WQ1_RS07370
   MetaNetX MNXR28715

111. isopentadecanoyl-Diacylglycerol kinase (IPDGK), EC 2.7.1.107
   1,2-Diisopentadecanoyl-sn-glycerol + ATP => ADP + H+ + 1,2-diisopentadecanoyl-sn-glycerol 3-phosphate (13-methyl-tetradecanoyl, iso-C15)  (cytosol)
   Genes: WQ1_RS07370
   MetaNetX MNXR28713

112. isotetradecanoyl-Diacylglycerol kinase (ITDGK), EC 2.7.1.107
   1,2-Diisotetradecanoyl-sn-glycerol + ATP => ADP + H+ + 1,2-diisotetradecanoyl-sn-glycerol 3-phosphate (12-methyl-tridecanoyl, iso-C14)  (cytosol)
   Genes: WQ1_RS07370
   MetaNetX MNXR28712